Path2Models BMID000000142844: Aflatoxin biosynthesis
Organism: Escherichia coli Xuzhou21
1 reaction and 4 genes.
The model assigns no subsystems; reactions are grouped by the KEGG pathway of their KEGG reaction, so a group may be only a fragment of its pathway. Arrows are two-way because the pipeline did not curate directions.

1. Acetyl-CoA:carbon-dioxide ligase (ADP-forming) (MNXR358_i), EC 6.4.1.2
   H(+) + malonyl-CoA(5-) + ADP + phosphate <-> acetyl-CoA(4-) + ATP + bicarbonate  (intracellular)
   Genes: CDCO157_0185 or CDCO157_2964 or CDCO157_3867 or CDCO157_3868
   KEGG R00742